Glycolysis / Gluconeogenesis - Helicobacter pylori Shi169
KEGG pathway hhq00010
Organism: Helicobacter pylori Shi169 (Prokaryotes > Bacteria > Campylobacterota > Helicobacter)
The steps and any description are KEGG's general ones. This genome's genes are matched to them by orthology.
Only part of this genome's gene assignments is listed here.
Class: Metabolism > Carbohydrate metabolism

Glycolysis (Embden-Meyerhof pathway), glucose => pyruvate (module M00001, partly present)
(1) alpha-D-Glucose => alpha-D-Glucose 6-phosphate. ATP + alpha-D-Glucose <=> ADP + alpha-D-Glucose 6-phosphate (R01786, EC 2.7.1.2). Catalysed by glucokinase: glk (HPSH169_05440).
(2) alpha-D-Glucose 6-phosphate <=> D-Fructose 6-phosphate (R13199, EC 5.3.1.9). Catalysed by glucose-6-phosphate isomerase: pgi (HPSH169_05780).
(3) D-Fructose 6-phosphate => D-Fructose 1,6-bisphosphate. Reaction R00756 or R05805.
(4) D-Fructose 1,6-bisphosphate <=> Glycerone phosphate + D-Glyceraldehyde 3-phosphate (R01068, EC 4.1.2.13). Catalysed by fructose-bisphosphate aldolase, class II: HPSH169_00855.
(5) Glycerone phosphate <=> D-Glyceraldehyde 3-phosphate. D-Glyceraldehyde 3-phosphate <=> Glycerone phosphate (R01015, EC 5.3.1.1). Catalysed by triosephosphate isomerase (TIM): tpiA (HPSH169_00955).
(6) D-Glyceraldehyde 3-phosphate <=> 3-Phospho-D-glyceroyl phosphate. D-Glyceraldehyde 3-phosphate + Orthophosphate + NAD+ <=> 3-Phospho-D-glyceroyl phosphate + NADH + H+ (R01061, EC 1.2.1.12). Catalysed by glyceraldehyde 3-phosphate dehydrogenase (phosphorylating): HPSH169_04675, HPSH169_06690.
(7) 3-Phospho-D-glyceroyl phosphate <=> 3-Phospho-D-glycerate. ATP + 3-Phospho-D-glycerate <=> ADP + 3-Phospho-D-glyceroyl phosphate (R01512, EC 2.7.2.3). Catalysed by phosphoglycerate kinase: pgk (HPSH169_06685).
(8) 3-Phospho-D-glycerate <=> 2-Phospho-D-glycerate. 2-Phospho-D-glycerate <=> 3-Phospho-D-glycerate (R01518, EC 5.4.2.12). Catalysed by 2,3-bisphosphoglycerate-independent phosphoglycerate mutase: HPSH169_04970.
(9) 2-Phospho-D-glycerate <=> Phosphoenolpyruvate. 2-Phospho-D-glycerate <=> Phosphoenolpyruvate + H2O (R00658, EC 4.2.1.11). Catalysed by enolase 1/2/3: eno (HPSH169_00750).
(10) Phosphoenolpyruvate => Pyruvate. Reaction R00200.

Further reactions
* D-Fructose 1,6-bisphosphate => D-Fructose 6-phosphate. D-Fructose 1,6-bisphosphate + H2O <=> D-Fructose 6-phosphate + Orthophosphate (R00762, EC 3.1.3.11). Catalysed by fructose-1,6-bisphosphatase I: HPSH169_07675.
* Pyruvate <=> Acetyl-CoA. 2 Reduced ferredoxin + Acetyl-CoA + CO2 + 2 H+ <=> 2 Oxidized ferredoxin + Pyruvate + CoA (R01196, EC 1.2.7.1, 1.2.7.11). Catalysed by pyruvate ferredoxin oxidoreductase alpha subunit: porA (HPSH169_05480); pyruvate ferredoxin oxidoreductase beta subunit: HPSH169_05485; pyruvate ferredoxin oxidoreductase delta subunit: porD (HPSH169_05475); pyruvate ferredoxin oxidoreductase gamma subunit: HPSH169_05470; 2-oxoglutarate/2-oxoacid ferredoxin oxidoreductase subunit alpha: oorA (HPSH169_03040); 2-oxoglutarate/2-oxoacid ferredoxin oxidoreductase subunit beta: oorB (HPSH169_03045).
* beta-D-Glucose => beta-D-Glucose 6-phosphate. ATP + beta-D-Glucose <=> ADP + beta-D-Glucose 6-phosphate (R01600, EC 2.7.1.2). Catalysed by glucokinase: glk.
* alpha-D-Glucose 6-phosphate <=> beta-D-Glucose 6-phosphate (R02739, EC 5.3.1.9). Catalysed by glucose-6-phosphate isomerase: pgi.
* alpha-D-Glucose 6-phosphate <=> beta-D-Fructose 6-phosphate (R02740, EC 5.3.1.9). Catalysed by glucose-6-phosphate isomerase: pgi.
* Pyruvate <=> Phosphoenolpyruvate. ATP + Pyruvate + H2O <=> AMP + Phosphoenolpyruvate + Orthophosphate (R00199, EC 2.7.9.2). Catalysed by pyruvate, water dikinase: HPSH169_00580.
* Acetate => Acetyl-CoA. ATP + Acetate + CoA <=> AMP + Diphosphate + Acetyl-CoA (R00235, EC 6.2.1.1). Catalysed by acetyl-CoA synthetase: HPSH169_02195.
* Ethanol <=> Acetaldehyde. Ethanol + NADP+ <=> Acetaldehyde + NADPH + H+ (R00746, EC 1.1.1.2). Catalysed by alcohol dehydrogenase (NADP+): HPSH169_05445.
* D-Glucose 1-phosphate <=> alpha-D-Glucose 6-phosphate (R00959, EC 5.4.2.2). Catalysed by phosphomannomutase / phosphoglucomutase: HPSH169_06345.

Modules complete in this genome
* Pyruvate oxidation, pyruvate => acetyl-CoA (M00307)
